Nitrogen metabolism in Roseburia intestinalis
Subsystem of . (ModelSEED/MicrobiomeNotebooks), a genome-scale metabolic model of Roseburia intestinalis. It holds 3 reactions and 2 genes.
The model file names no subsystems; reactions are grouped by the subsystem or pathway that their identifiers have in BiGG, VMH, KEGG or MetaCyc, so a group may be only a fragment of its pathway.

1. ammonia:NAD+ oxidoreductase (rxn00109_c0), EC 1.7.1.10, 1.7.99.1
   H2O + NAD + NH3 ⇌ NADH + 2 H+ + Hydroxylamine  (cytosol)
   Genes: GGDGDE_04260 or GGDGDE_05810

2. carbamate hydro-lyase (rxn05064_c0), EC 3.5.1.110, 4.2.1.104
   2 H+ + Carbamate → CO2 + NH3  (cytosol)

3. carbonate hydro-lyase (carbon-dioxide-forming) (rxn00102_c0), EC 4.2.1.1
   H2O + CO2 → H+ + H2CO3  (cytosol)

Genes: GGDGDE_04260, GGDGDE_05810